5'-deoxyadenosine degradation I in an organism or community that the file does not name
Subsystem of GCA_003697165.2 (dienerlab/2026_strain_course), a genome-scale metabolic model of an organism or community that the file does not name. It holds 5 reactions and 4 genes.

reaction | equation | compartment | EC | gene rule | PMID
rxn01022_c0: S-methyl-5'-thioadenosine:phosphate S-methyl-5-thio-alpha-D-ribosyl-transferase | Phosphate + 5-Methylthioadenosine <=> Adenine + methylthioribose-1-phosphate | cytosol | 2.4.2.28 | CP033092_2_1230 | -
rxn03057_c0: 5-Methylthio-5-deoxy-D-ribose-1-phosphate ketol-isomerase | methylthioribose-1-phosphate <=> methylthioribulose-1-phosphate | cytosol | 5.3.1.23 | CP033092_2_3884 | -
rxn39250_c0: 5-deoxyadenosine phosphorylase | Phosphate + 5'-Deoxyadenosine => Adenine + 5-Deoxyribose-1-phosphate | cytosol | 2.4.2.28 | CP033092_2_1230 | -
rxn39251_c0: S-methyl-5-thioribose-1-phosphate isomerase | 5-Deoxyribose-1-phosphate <=> 5-deoxy-D-ribulose-1-phosphate-c0 | cytosol | 5.3.1.23 | CP033092_2_3884 | -
rxn39252_c0: 5-deoxyribulose-1-phosphate aldolase | 5-deoxy-D-ribulose-1-phosphate-c0 <=> Acetaldehyde + Glycerone-phosphate | cytosol | 4.1.2.62 | CP033092_2_1005 or CP033092_2_3883 | -